Path2Models BMID000000142485: Carbon fixation pathways in prokaryotes
Organism: Mycoplasma mycoides subsp. mycoides SC (strain Gladysdale)
7 reactions and 9 genes.
The model assigns no subsystems; reactions are grouped by the KEGG pathway of their KEGG reaction, so a group may be only a fragment of its pathway. Arrows are two-way because the pipeline did not curate directions.

- CoA + acetyl phosphate(2-) <=> acetyl-CoA(4-) + phosphate in the intracellular. acetyl-CoA:phosphate acetyltransferase (EC 2.3.1.8), encoded by MMS_A0302. KEGG R00230.
- H(+) + CO(2) + reduced ferredoxin + acetyl-CoA(4-) <=> CoA + oxidized ferredoxin + pyruvate in the intracellular. pyruvate:ferredoxin 2-oxidoreductase (CoA-acetylating) (EC 1.2.7.-, 1.2.7.1), encoded by MMS_A0298 or MMS_A0299 or MMS_A0300 or MMS_A0301 or MMS_A0596. KEGG R01196.
- 2 H(+) + CO(2) + 2 reduced ferredoxin + succinyl-CoA(5-) <=> CoA + 2 oxidized ferredoxin + 2-oxoglutarate in the intracellular. 2-oxoglutarate:ferredoxin oxidoreductase (decarboxylating) (EC 1.2.7.3), encoded by MMS_A0301 or MMS_A0596. KEGG R01197.
- H2O + pyruvate + ATP <=> 2 H(+) + AMP + phosphoenolpyruvate + phosphate in the intracellular. ATP:pyruvate,water phosphotransferase (EC 2.7.9.2), encoded by MMS_A0294. KEGG R00199.
- acetyl phosphate(2-) + ADP <=> acetate + ATP in the intracellular. ATP:acetate phosphotransferase (EC 2.7.2.1, 2.7.2.15), encoded by MMS_A0303. KEGG R00315.
- (6R)-5,10-methylenetetrahydrofolate + NADP(+) <=> (6R)-5,10-methenyltetrahydrofolate + NADPH in the intracellular. 5,10-methylenetetrahydrofolate:NADP+ oxidoreductase (EC 1.5.1.5), encoded by MMS_A0832. KEGG R01220.
- H2O + (6R)-5,10-methenyltetrahydrofolate <=> H(+) + 10-formyltetrahydrofolate(2-) in the intracellular. 5,10-Methenyltetrahydrofolate 5-hydrolase (decyclizing) (EC 3.5.4.9, 6.3.4.3), encoded by MMS_A0832. KEGG R01655.

Genes: MMS_A0302, MMS_A0303, MMS_A0832, MMS_A0298, MMS_A0299, MMS_A0300, MMS_A0301, MMS_A0596, MMS_A0294